(5Z)-dodecenoate biosynthesis II in an organism or community that the file does not name
Subsystem of GCA_000010425.1 (dienerlab/2026_strain_course), a genome-scale metabolic model of an organism or community that the file does not name. It holds 26 reactions and 5 genes.

reaction | equation | compartment | EC | gene rule | PMID
rxn05322_c0: Butyryl-[acyl-carrier protein]:malonyl-CoA C-acyltransferase(decarboxylating, oxoacyl- and enoyl-reducing) | H+ + NADH + But-2-enoyl-[acyl-carrier protein] -> NAD + Butyryl-ACP | cytosol | 2.3.1.85, 2.3.1.86 | AP009256_1_1464 or AP009256_1_265 or AP009256_1_747 or AP009256_1_801 or AP009256_1_806 | -
rxn05346_c0: butyryl-[acyl-carrier protein]:malonyl-[acyl-carrier-protein] C-acyltransferase (decarboxylating) | H+ + Butyryl-ACP + Malonyl-acyl-carrierprotein- -> CO2 + 3-Oxohexanoyl-[acp] + ACP | cytosol | 2.3.1.85, 2.3.1.86 | AP009256_1_1464 or AP009256_1_747 or AP009256_1_801 or AP009256_1_806 | -
rxn05337_c0: (3R)-3-Hydroxyhexanoyl-[acyl-carrier-protein]:NADP+ oxidoreductase | NADP + D-3-Hydroxyhexanoyl-[acp] <-> H+ + NADPH + 3-Oxohexanoyl-[acp] | cytosol | 2.3.1.85, 2.3.1.86 | AP009256_1_1464 or AP009256_1_265 or AP009256_1_747 or AP009256_1_801 or AP009256_1_806 | -
rxn05324_c0: Dodecanoyl-[acyl-carrier protein]:malonyl-CoA C-acyltransferase(decarboxylating, oxoacyl- and enoyl-reducing) | H+ + NADH + (2E)-Dodecenoyl-[acp] -> NAD + Dodecanoyl-ACP | cytosol | 2.3.1.85, 2.3.1.86 | AP009256_1_1464 or AP009256_1_265 or AP009256_1_747 or AP009256_1_801 or AP009256_1_806 | -
rxn05345_c0: dodecanoyl-[acyl-carrier-protein]:malonyl-[acyl-carrier-protein] C-acyltransferase (decarboxylating) | H+ + Dodecanoyl-ACP + Malonyl-acyl-carrierprotein- -> CO2 + 3-oxotetradecanoyl-acp + ACP | cytosol | 2.3.1.85, 2.3.1.86 | AP009256_1_1464 or AP009256_1_747 or AP009256_1_801 or AP009256_1_806 | -
rxn05342_c0: (3R)-3-Hydroxytetradecanoyl-[acyl-carrier-protein]:NADP+ oxidoreductase | NADP + HMA <-> H+ + NADPH + 3-oxotetradecanoyl-acp | cytosol | 2.3.1.85, 2.3.1.86 | AP009256_1_1464 or AP009256_1_265 or AP009256_1_747 or AP009256_1_801 or AP009256_1_806 | -
rxn05330_c0: (3R)-3-Hydroxybutanoyl-[acyl-carrier-protein] hydro-lyase | D-3-Hydroxyhexanoyl-[acp] <-> H2O + (2E)-Hexenoyl-[acp] | cytosol | 2.3.1.85, 2.3.1.86 | AP009256_1_1464 or AP009256_1_265 or AP009256_1_747 or AP009256_1_801 or AP009256_1_806 | -
rxn05326_c0: Hexanoyl-[acyl-carrier protein]:malonyl-CoA C-acyltransferase(decarboxylating, oxoacyl- and enoyl-reducing) | H+ + NADH + (2E)-Hexenoyl-[acp] -> NAD + Hexanoyl-ACP | cytosol | 2.3.1.85, 2.3.1.86 | AP009256_1_1464 or AP009256_1_265 or AP009256_1_747 or AP009256_1_801 or AP009256_1_806 | -
rxn05350_c0: hexanoyl-[acyl-carrier protein]:malonyl-[acyl-carrier-protein] C-acyltransferase (decarboxylating) | H+ + Hexanoyl-ACP + Malonyl-acyl-carrierprotein- -> CO2 + 3-oxooctanoyl-acp + ACP | cytosol | 2.3.1.85, 2.3.1.86 | AP009256_1_1464 or AP009256_1_747 or AP009256_1_801 or AP009256_1_806 | -
rxn05341_c0: (3R)-3-Hydroxyoctanoyl-[acyl-carrier-protein]:NADP+ oxidoreductase | NADP + (R)-3-Hydroxyoctanoyl-[acyl-carrier protein] <-> H+ + NADPH + 3-oxooctanoyl-acp | cytosol | 2.3.1.85, 2.3.1.86 | AP009256_1_1464 or AP009256_1_265 or AP009256_1_747 or AP009256_1_801 or AP009256_1_806 | -
rxn05332_c0: (3R)-3-Hydroxypalmitoyl-[acyl-carrier-protein] hydro-lyase | R-3-hydroxypalmitoyl-acyl-carrierprotein- <-> H2O + (2E)-Hexadecenoyl-[acp] | cytosol | 2.3.1.85, 2.3.1.86 | AP009256_1_1464 or AP009256_1_265 or AP009256_1_747 or AP009256_1_801 or AP009256_1_806 | -
rxn05328_c0: Hexadecanoyl-[acyl-carrier protein]:malonyl-CoA C-acyltransferase(decarboxylating, oxoacyl- and enoyl-reducing) | H+ + NADH + (2E)-Hexadecenoyl-[acp] -> NAD + hexadecanoyl-acp | cytosol | 2.3.1.85, 2.3.1.86 | AP009256_1_1464 or AP009256_1_265 or AP009256_1_747 or AP009256_1_801 or AP009256_1_806 | -
rxn05334_c0: (3R)-3-Hydroxybutanoyl-[acyl-carrier-protein] hydro-lyase | (R)-3-Hydroxyoctanoyl-[acyl-carrier protein] -> H2O + (2E)-Octenoyl-[acp] | cytosol | 2.3.1.85, 2.3.1.86 | AP009256_1_1464 or AP009256_1_265 or AP009256_1_747 or AP009256_1_801 or AP009256_1_806 | -
rxn05325_c0: Octanoyl-[acyl-carrier protein]:malonyl-CoA C-acyltransferase(decarboxylating, oxoacyl- and enoyl-reducing) | H+ + NADH + (2E)-Octenoyl-[acp] -> NAD + Octanoyl-ACP | cytosol | 2.3.1.85, 2.3.1.86 | AP009256_1_1464 or AP009256_1_265 or AP009256_1_747 or AP009256_1_801 or AP009256_1_806 | -
rxn05343_c0: Octanoyl-[acyl-carrier protein]:malonyl-[acyl-carrier-protein] C-acyltransferase (decarboxylating) | H+ + Octanoyl-ACP + Malonyl-acyl-carrierprotein- -> CO2 + 3-oxodecanoyl-acp + ACP | cytosol | 2.3.1.85, 2.3.1.86 | AP009256_1_1464 or AP009256_1_747 or AP009256_1_801 or AP009256_1_806 | -
rxn05338_c0: (3R)-3-Hydroxydecanoyl-[acyl-carrier-protein]:NADP+ oxidoreductase | H+ + NADPH + 3-oxodecanoyl-acp -> NADP + (R)-3-Hydroxydecanoyl-[acyl-carrier protein] | cytosol | 2.3.1.85, 2.3.1.86 | AP009256_1_1464 or AP009256_1_265 or AP009256_1_747 or AP009256_1_801 or AP009256_1_806 | -
rxn05333_c0: (3R)-3-Hydroxybutanoyl-[acyl-carrier-protein] hydro-lyase | (R)-3-Hydroxydecanoyl-[acyl-carrier protein] <-> H2O + (2E)-Decenoyl-[acp] | cytosol | 2.3.1.85, 2.3.1.86 | AP009256_1_1464 or AP009256_1_265 or AP009256_1_747 or AP009256_1_801 or AP009256_1_806 | -
rxn05327_c0: Decanoyl-[acyl-carrier protein]:malonyl-CoA C-acyltransferase(decarboxylating, oxoacyl- and enoyl-reducing) | H+ + NADH + (2E)-Decenoyl-[acp] -> NAD + Decanoyl-ACP | cytosol | 2.3.1.85, 2.3.1.86 | AP009256_1_1464 or AP009256_1_265 or AP009256_1_747 or AP009256_1_801 or AP009256_1_806 | -
rxn05348_c0: Decanoyl-[acyl-carrier protein]:malonyl-[acyl-carrier-protein] C-acyltransferase (decarboxylating) | H+ + Decanoyl-ACP + Malonyl-acyl-carrierprotein- -> CO2 + 3-oxododecanoyl-acp + ACP | cytosol | 2.3.1.85, 2.3.1.86 | AP009256_1_1464 or AP009256_1_747 or AP009256_1_801 or AP009256_1_806 | -
rxn05340_c0: (3R)-3-Hydroxydodecanoyl-[acyl-carrier-protein]:NADP+ oxidoreductase | NADP + D-3-Hydroxydodecanoyl-[acp] <-> H+ + NADPH + 3-oxododecanoyl-acp | cytosol | 2.3.1.85, 2.3.1.86 | AP009256_1_1464 or AP009256_1_265 or AP009256_1_747 or AP009256_1_801 or AP009256_1_806 | -
rxn05335_c0: (3R)-3-Hydroxypalmitoyl-[acyl-carrier-protein] hydro-lyase | HMA <-> H2O + (2E)-Tetradecenoyl-[acp] | cytosol | 2.3.1.85, 2.3.1.86 | AP009256_1_1464 or AP009256_1_265 or AP009256_1_747 or AP009256_1_801 or AP009256_1_806 | -
rxn05323_c0: Tetradecanoyl-[acyl-carrier protein]:malonyl-CoA C-acyltransferase(decarboxylating, oxoacyl- and enoyl-reducing) | H+ + NADH + (2E)-Tetradecenoyl-[acp] -> NAD + Myristoyl-ACP | cytosol | 2.3.1.85, 2.3.1.86 | AP009256_1_1464 or AP009256_1_265 or AP009256_1_747 or AP009256_1_801 or AP009256_1_806 | -
rxn05344_c0: Tetradecanoyl-[acyl-carrier protein]:malonyl-[acyl-carrier-protein] C-acyltransferase (decarboxylating) | H+ + Myristoyl-ACP + Malonyl-acyl-carrierprotein- -> CO2 + 3-oxohexadecanoyl-acp + ACP | cytosol | 2.3.1.85, 2.3.1.86 | AP009256_1_1464 or AP009256_1_747 or AP009256_1_801 or AP009256_1_806 | -
rxn05336_c0: (3R)-3-Hydroxypalmitoyl-[acyl-carrier-protein]:NADP+ oxidoreductase | NADP + R-3-hydroxypalmitoyl-acyl-carrierprotein- <-> H+ + NADPH + 3-oxohexadecanoyl-acp | cytosol | 2.3.1.85, 2.3.1.86 | AP009256_1_1464 or AP009256_1_265 or AP009256_1_747 or AP009256_1_801 or AP009256_1_806 | -
rxn05339_c0: (3R)-3-Hydroxybutanoyl-[acyl-carrier protein]:NADP+ oxidoreductase | NADP + (R)-3-Hydroxybutanoyl-[acyl-carrier protein] <-> H+ + NADPH + Acetoacetyl-ACP | cytosol | 2.3.1.85, 2.3.1.86 | AP009256_1_1464 or AP009256_1_265 or AP009256_1_747 or AP009256_1_801 or AP009256_1_806 | -
rxn05347_c0: Acyl-[acyl-carrier-protein]:malonyl-[acyl-carrier-protein] C-acyltransferase (decarboxylating) | H+ + Malonyl-acyl-carrierprotein- + Acetyl-ACP -> CO2 + Acetoacetyl-ACP + ACP | cytosol | 2.3.1.85, 2.3.1.86 | AP009256_1_1464 or AP009256_1_747 or AP009256_1_801 or AP009256_1_806 | -